One subsystem of 28133.90 (emmamglass/Bacterial_Pathogens_GENRE_Database), a genome-scale metabolic model of Prevotella nigrescens: 4 reactions and 1 gene.
The model file names no subsystems; reactions are grouped by the subsystem or pathway that their identifiers have in BiGG, VMH, KEGG or MetaCyc, so a group may be only a fragment of its pathway.
Identifiers like lmoi:VV02_08280 are KEGG genes, often of other species, which seem to stand in for this genome's matching genes.

- (4S,7R)-4-Isopropenyl-7-methyl-2-oxo-oxepanone + H2O → (3S)-6-Hydroxy-3-isopropenyl-heptanoate + H+ in the cytosol. 4-isopropenyl-7-methyloxepan-2-one lactonohydrolase (EC 3.1.1.83), encoded by lmoi:VV02_08280.
- (3S,6S)-6-Isopropenyl-3-methyl-2-oxo-oxepanone → (5S)-6-Hydroxy-5-isopropenyl-2-methylhexanoate in the cytosol. Monoterpene Epsilon-Lactone Hydrolase (EC 3.1.1.83), encoded by lmoi:VV02_08280.
- (4R,7R)-4-Isopropenyl-7-methyl-2-oxo-oxepanone → (3R)-6-Hydroxy-3-isopropenyl-heptanoate in the cytosol. Monoterpene Epsilon-Lactone Hydrolase (EC 3.1.1.83), encoded by lmoi:VV02_08280.
- (3S,6R)-6-Isopropenyl-3-methyl-2-oxo-oxepanone → (5R)-6-Hydroxy-5-isopropenyl-2-methylhexanoate in the cytosol. Isopropenylmethyloxepan-2-One Lactonohydrolase (EC 3.1.1.83), encoded by lmoi:VV02_08280.

Subsystem: Limonene and pinene degradation